KBase model GCF_000009065.1: One carbon pool by folate
Organism: Yersinia pestis CO92
7 reactions and 5 genes.
The model file names no subsystems; reactions are grouped by the subsystem or pathway that their identifiers have in BiGG, VMH, KEGG or MetaCyc, so a group may be only a fragment of its pathway.

reaction | equation | compartment | EC | gene rule | PMID
5-methyltetrahydrofolate:NADP+ oxidoreductase | NADP + 5-Methyltetrahydrofolate <-> NADPH + H+ + 5-10-Methylenetetrahydrofolate | cytosol | 1.5.1.20 | metF [YPO0117] and YPO_RS02455 [YPO0287] | -
5,10-methylenetetrahydrofolate:NADP+ oxidoreductase | NADP + 5-10-Methylenetetrahydrofolate <-> NADPH + 5-10-Methenyltetrahydrofolate | cytosol | 1.5.1.5 | folD [YPO2824] | -
5,10-Methenyltetrahydrofolate 5-hydrolase(decyclizing) | H2O + 5-10-Methenyltetrahydrofolate <-> H+ + 10-Formyltetrahydrofolate | cytosol | 3.5.4.9 | folD [YPO2824] | -
5-methyltetrahydrofolate:NAD+ oxidoreductase | NAD + 5-Methyltetrahydrofolate <-> NADH + H+ + 5-10-Methylenetetrahydrofolate | cytosol | 1.5.1.20 | metF [YPO0117] and YPO_RS02455 [YPO0287] | -
5-Formyltetrahydrofolate cyclo-ligase (ADP-forming) | ATP + 5-Formyltetrahydrofolate -> ADP + Phosphate + 5-10-Methenyltetrahydrofolate | cytosol | 6.3.3.2 | YPO_RS05505 [YPO0913] | -
5,6,7,8-Tetrahydrofolate:NADP+ oxidoreductase | NADP + Tetrahydrofolate <-> NADPH + H+ + Dihydrofolate | cytosol | 1.5.1.3 | folA [YPO0486] | -
Dihydrofolate:NADP+ oxidoreductase | NADP + Dihydrofolate <-> NADPH + H+ + Folate | cytosol | 1.5.1.3 | folA [YPO0486] | -